biotin biosynthesis I in Parabacteroides distasonis
Subsystem of 823.0 (lanl/friendlyNets), a genome-scale metabolic model of Parabacteroides distasonis. It holds 9 reactions and 7 genes.
The model file names no subsystems; reactions are grouped by the subsystem or pathway that their identifiers have in BiGG, VMH, KEGG or MetaCyc, so a group may be only a fragment of its pathway.

reaction | equation | compartment | EC | gene rule | PMID
rxn41452_c0 | S-Adenosyl-L-methionine + Malonyl-acyl-carrierprotein- <=> S-Adenosyl-homocysteine + Malonyl-acp-methyl-ester | cytosol | 2.1.1.197 | QIX67513.1 | -
rxn47768_c0: 3-oxo-glutaryl-[acp] methyl ester synthase | Malonyl-acp-methyl-ester + Malonyl-acyl-carrierprotein- <=> CO2 + ACP + 3-Ketoglutaryl-ACP-methyl-ester | cytosol | - | QIX64818.1 | -
rxn21857_c0: 3-oxo-glutaryl-[acp] methyl ester reductase | 3-Ketoglutaryl-ACP-methyl-ester + NADPH + H+ <=> 3-Hydroxyglutaryl-ACP-methyl-ester + NADP | cytosol | 1.1.1.100 | QIX67287.1 or QIX67634.1 | -
rxn21858_c0: RXN-11477 | 3-Hydroxyglutaryl-ACP-methyl-ester => H2O + Enoylglutaryl-ACP-methyl-esters | cytosol | 4.2.1.59 | QIX64046.1 | -
rxn21859_c0: RXN-11478 | Enoylglutaryl-ACP-methyl-esters + NADPH + H+ <=> Glutaryl-ACP-methyl-esters + NADP | cytosol | 1.3.1.10 | QIX65341.1 | -
rxn21861_c0: 3-oxo-pimeloyl-[acp] methyl ester reductase | 3-Ketopimeloyl-ACP-methyl-esters + NADPH + H+ <=> NADP + 3-hydroxypimeloyl-ACP-methyl-esters | cytosol | 1.1.1.100 | QIX67287.1 or QIX67634.1 | -
rxn21862_c0: RXN-11481 | 3-hydroxypimeloyl-ACP-methyl-esters => H2O + Enoylpimeloyl-ACP-methyl-esters | cytosol | 4.2.1.59 | QIX64046.1 | -
rxn21863_c0: RXN-11482 | Enoylpimeloyl-ACP-methyl-esters + NADPH + H+ <=> O-[S-(6-methoxycarbonylhexanoyl)pantetheine-4'-phosphoryl]-L-serine(1-) residue + NADP | cytosol | 1.3.1.10 | QIX65341.1 | -
rxn17731_c0: biotin synthase | 2 S-Adenosyl-L-methionine + L-Cysteine + Dethiobiotin => L-Alanine + 2 L-Methionine + BIOT + 2 5'-Deoxyadenosine | cytosol | 2.8.1.6 | QIX63836.1 | -

Genes: QIX67287.1, QIX67634.1, QIX65341.1, QIX64046.1, QIX64818.1, QIX67513.1, QIX63836.1